L-lysine fermentation to acetate and butanoate in an organism or community that the file does not name
Subsystem of BO (cumbof/muODE), a genome-scale metabolic model of an organism or community that the file does not name. It holds 4 reactions and 4 genes.

reaction | equation | compartment | EC | gene rule | PMID
acetyl-CoA:phosphate acetyltransferase | Phosphate + Acetyl-CoA <-> CoA + Acetylphosphate | cytosol | 2.3.1.8 | CP012938_1_3726 | -
ATP:acetate phosphotransferase | ATP + Acetate <-> ADP + Acetylphosphate | cytosol | 2.7.2.1 | CP012938_1_3727 or CP012938_1_920 | -
ATP:propanoate phosphotransferase | ATP + Propionate <-> ADP + Propionyl phosphate | cytosol | 2.7.2.15, 2.7.2.1 | CP012938_1_3727 or CP012938_1_920 | -
Butyryl-CoA dehydrogenase (Etf complex) | 2 NADH + 2 Oxidizedferredoxin + Crotonyl-CoA -> 2 NAD + Butyryl-CoA + 2 Reducedferredoxin | cytosol | 1.3.1.109 | CP012938_1_1829 | -

Genes: CP012938_1_3726, CP012938_1_3727, CP012938_1_920, CP012938_1_1829